AGORA2 Parabacteroides goldsteinii dnLKV18: Pyruvate metabolism
Organism: Parabacteroides goldsteinii dnLKV18
16 reactions and 22 genes.
Reactions are grouped by the subsystem they have in other AGORA2 strains.

1. alcohol dehydrogenase (glycerol), EC 1.1.1.1
   D-Glyceraldehyde + H+ + NADH ⇌ Glycerol + NAD+  (cytoplasm)
   Genes: g.31352.CDS.3458 or g.31352.CDS.2083
   MetaNetX MNXR68334

2. D-Lactate dehydrogenase irreversible, EC 1.1.2.4, 1.1.2.5
   2 Ferricytochrome c + D-lactate → 2 Ferrocytochrome C + 2 H+ + Pyruvate  (cytoplasm)
   Genes: g.31352.CDS.1162
   MetaNetX MNXR68632

3. D-Lactate Dehydrogenase, EC 1.1.1.28
   D-lactate + NAD+ ⇌ H+ + NADH + Pyruvate  (cytoplasm)
   Genes: g.31352.CDS.1162 or g.31352.CDS.1162
   Rhea 16372; KEGG R00704; MetaNetX MNXR101037

4. pyruvate formate lyase, EC 2.3.1.54
   CoA + Pyruvate → Acetyl-CoA + Formate  (cytoplasm)
   Genes: g.31352.CDS.708 or g.31352.CDS.4706 or g.31352.CDS.1368 or g.31352.CDS.886 or g.31352.CDS.4073
   MetaNetX MNXR4175

5. Acetyl-CoA:carbon-dioxide ligase (ADP-forming), EC 6.4.1.2
   Acetyl-CoA + Carboxybiotin-carboxyl-carrier protein → Holocarboxylase (biotin covalent bound to Lys residue of apoC) + Malonyl-CoA  (cytoplasm)
   Genes: (g.31352.CDS.159 or g.31352.CDS.1452) and (g.31352.CDS.1452 or g.31352.CDS.159)
   MetaNetX MNXR48676

6. Pyruvate-flavodoxin oxidoreductase (EC 1.2.7.-), EC 1.2.7.1
   Acetyl-CoA + CO2 + Reduced ferredoxin ⇌ CoA + Oxidized ferredoxin + H+ + Pyruvate  (cytoplasm)
   Genes: g.31352.CDS.498
   MetaNetX MNXR84837

7. pyruvate oxidase, EC 1.2.2.2
   H2O + Pyruvate + Ubiquinone-8 → Acetate + CO2 + Ubiquinol-8  (cytoplasm)
   Genes: g.31352.CDS.1194
   MetaNetX MNXR55841

8. acetate kinase, EC 2.7.2.1
   Acetate + ATP ⇌ Acetyl phosphate + ADP  (cytoplasm)
   Genes: g.31352.CDS.4733
   MetaNetX MNXR390

9. phosphotransacetylase, EC 2.3.1.8
   Acetyl-CoA + phosphate ⇌ Acetyl phosphate + CoA  (cytoplasm)
   Genes: g.31352.CDS.4810
   MetaNetX MNXR4502

10. Lactaldehyde Dehydrogenase, EC 1.2.1.22
   H2O + (S)-lactaldehyde + NAD+ → 2 H+ + L-lactate + NADH  (cytoplasm)
   Genes: g.31352.CDS.1665
   Rhea 14280; KEGG R01446; MetaNetX MNXR101018

11. S lactate acetaldehyde lyase formate forming
   L-lactate → Acetaldehyde + Formate  (cytoplasm)
   Genes: g.31352.CDS.2125 or g.31352.CDS.4409 or g.31352.CDS.3002

12. Lactaldehyde reductase (glycolaldehyde)
   glycolaldehyde + H+ + NADH ⇌ 1,2-Ethanediol + NAD+  (cytoplasm)
   Genes: g.31352.CDS.5450
   MetaNetX MNXR14888

13. D-lactate dehydrogenase, EC 1.1.2.4
   D-lactate + Ubiquinone-8 → Pyruvate + Ubiquinol-8  (cytoplasm)
   Genes: g.31352.CDS.1162
   MetaNetX MNXR69308

14. Malic Enzyme (NADP), EC 1.1.1.40
   L-malate + NADP+ → CO2 + NADPH + Pyruvate  (cytoplasm)
   Genes: g.31352.CDS.604
   Rhea 18256; KEGG R00216; MetaNetX MNXR101443

15. Methylglyoxal Synthase, EC 4.2.3.3
   Dihydroxyacetone phosphate → methylglyoxal + phosphate  (cytoplasm)
   Genes: g.31352.CDS.2503
   Rhea 17940; KEGG R01016; MetaNetX MNXR101551

16. Lactoylglutathione Lyase, EC 4.4.1.5
   Reduced glutathione + methylglyoxal → (R)-S-lactoylglutathionate(1-)  (cytoplasm)
   Genes: g.31352.CDS.2469
   Rhea 19072; KEGG R02530; MetaNetX MNXR100355

Genes: g.31352.CDS.159, g.31352.CDS.1452, g.31352.CDS.4733, g.31352.CDS.3458, g.31352.CDS.2083, g.31352.CDS.1162, g.31352.CDS.2125, g.31352.CDS.4409, g.31352.CDS.3002, g.31352.CDS.1665, g.31352.CDS.5450, g.31352.CDS.2469, g.31352.CDS.604, g.31352.CDS.2503, g.31352.CDS.708, g.31352.CDS.4706, g.31352.CDS.1368, g.31352.CDS.886, g.31352.CDS.4073, g.31352.CDS.498, g.31352.CDS.1194, g.31352.CDS.4810